One subsystem of Generated by homology with MetaCyc database (JunGeng/Microbiota-D3), a genome-scale metabolic model of Methanosphaera stadtmanae DSM 3091: 3 reactions and 7 genes.

1. 2,3-dihydroxy-3-methylvalerate hydro-lyase;(R)-2,3-dihydroxy-3-methylpentanoate dehydratase;dihydroxy-acid dehydratase, EC 4.2.1.9
   (R)-2,3-dihydroxy-3-methylpentanoate => (S)-3-methyl-2-oxopentanoate + H2O  (system)
   Genes: ilvD

2. branched-chain-amino-acid aminotransferase;isoleucine transaminase;L-isoleucine:2-oxoglutarate aminotransferase, EC 2.6.1.42
   2-oxoglutarate + L-isoleucine <=> (S)-3-methyl-2-oxopentanoate + L-glutamate  (system)
   Genes: MSP_RS00075

3. (S)-2-aceto-2-hydroxybutanoate synthase;acetohydroxybutanoate synthase;pyruvate:2-oxobutanoate acetaldehydetransferase (decarboxylating), EC 2.2.1.6
   2-oxobutanoate + H+ + pyruvate => (S)-2-aceto-2-hydroxybutanoate + CO2  (system)
   Genes: ilvN or MSP_RS00130 or ilvN or ilvB or MSP_RS02690 or MSP_RS03040

Subsystem: L-isoleucine biosynthesis III